# Ether lipid metabolism - Acinetobacter sp. TTH0-4
KEGG pathway att00565
Organism: Acinetobacter sp. TTH0-4 (Prokaryotes > Bacteria > other Gammaproteobacteria > Acinetobacter)
Derived from the reference map by orthology, which does not show that the pathway is active here.
Only part of this genome's gene assignments is listed here.
Class: Metabolism > Lipid metabolism

[Reactions]
  O-1-Alk-1-enyl-2-acyl-sn-glycero-3-phosphoethanolamine => 1-(1-Alkenyl)-sn-glycero-3-phosphoethanolamine. O-1-Alk-1-enyl-2-acyl-sn-glycero-3-phosphoethanolamine + H2O <=> 1-(1-Alkenyl)-sn-glycero-3-phosphoethanolamine + Carboxylate (R07379, EC 3.1.1.4). Catalysed by phospholipase A1/A2: AMQ28_14150.
  1-Radyl-2-acyl-sn-glycero-3-phosphocholine => 1-Organyl-2-lyso-sn-glycero-3-phosphocholine. 1-Radyl-2-acyl-sn-glycero-3-phosphocholine + H2O <=> 1-Organyl-2-lyso-sn-glycero-3-phosphocholine + Carboxylate (R07387, EC 3.1.1.4). Catalysed by phospholipase A1/A2: AMQ28_14150.
